Tyrosine metabolism in Streptococcus pneumoniae (strain P1031)
Subsystem of Path2Models BMID000000140475, a genome-scale metabolic model of Streptococcus pneumoniae (strain P1031). It holds 4 reactions and 7 genes.
The model assigns no subsystems; reactions are grouped by the KEGG pathway of their KEGG reaction, so a group may be only a fragment of its pathway. Arrows are two-way because the pipeline did not curate directions.

- H(+) + S-adenosyl-L-homocysteine + Hordenine <-> S-adenosyl-L-methionine + N-methyltyraminium in the intracellular. R03943 (EC 2.1.1.-), encoded by SPP_1929. KEGG R03943.
- 2-oxoglutarate + L-tyrosine zwitterion <-> 3-(4-hydroxyphenyl)pyruvate + L-glutamate in the intracellular. L-tyrosine:2-oxoglutarate aminotransferase (EC 2.6.1.1, 2.6.1.5, 2.6.1.57, 2.6.1.9), no gene assigned. KEGG R00734.
- 3,4-dihydroxyphenylethyleneglycol + NAD(+) <-> H(+) + NADH(2-) + 3,4-dihydroxymandelaldehyde in the intracellular. 3,4-dihydroxyphenylethyleneglycol:NAD+ oxidoreductase (EC 1.1.1.1), encoded by SPP_0334 or SPP_1855 or SPP_2062 or SPP_2093 or MetaCyc_GHE7_326_MONOMER or MetaCyc_GHE7_2019_MONOMER. KEGG R04880.
- H(+) + NADH(2-) + (4-hydroxyphenyl)acetaldehyde <-> 2-(4-hydroxyphenyl)ethanol + NAD(+) in the intracellular. 4-Hydroxyphenylethanol:NAD+ oxidoreductase (EC 1.1.1.1, 1.1.1.90), encoded by MetaCyc_GHE7_326_MONOMER or MetaCyc_GHE7_2019_MONOMER. KEGG R04304.